One subsystem of Path2Models BMID000000141637, a genome-scale metabolic model of Escherichia coli 'BL21-Gold(DE3)pLysS AG': 1 reaction and 4 genes.
The model assigns no subsystems; reactions are grouped by the KEGG pathway of their KEGG reaction, so a group may be only a fragment of its pathway. Arrows are two-way because the pipeline did not curate directions.

1. Acetyl-CoA:carbon-dioxide ligase (ADP-forming), EC 6.4.1.2
   H(+) + malonyl-CoA(5-) + ADP + phosphate ⇌ acetyl-CoA(4-) + ATP + bicarbonate  (intracellular)
   Genes: ECBD_0489 or ECBD_0490 or ECBD_1343 or ECBD_3434

Genes: ECBD_0489, ECBD_0490, ECBD_1343, ECBD_3434

Subsystem: Aflatoxin biosynthesis